One subsystem of Path2Models BMID000000141749, a genome-scale metabolic model of Chromohalobacter salexigens (strain DSM 3043 / ATCC BAA-138 / NCIMB 13768): 22 reactions and 20 genes.
The model assigns no subsystems; reactions are grouped by the KEGG pathway of their KEGG reaction, so a group may be only a fragment of its pathway. Arrows are two-way because the pipeline did not curate directions.

1. (S)-3-Hydroxybutanoyl-CoA hydro-lyase, EC 4.2.1.-, 4.2.1.116, 4.2.1.17, 4.2.1.55
   H2O + crotonoyl-CoA(4-) <-> (S)-3-hydroxybutanoyl-CoA(4-)  (intracellular)
   Genes: fadB [Csal_2393]

2. 4-Nitrophenyl phosphate phosphohydrolase, EC 3.1.3.1, 3.1.3.2, 3.1.3.41
   H2O + 4-nitrophenyl phosphate <-> H(+) + 4-nitrophenolate + phosphate  (intracellular)
   Genes: CSAL_RS13770 [Csal_2721]

3. Benzoyl phosphate phosphohydrolase, EC 3.6.1.7
   H2O + Benzoyl phosphate <-> 2 H(+) + benzoate + phosphate  (intracellular)
   Genes: yccX [Csal_1839]

4. (S)-2-hydroxy-2-phenylacetate:acceptor 2-oxidoreductase, EC 1.1.99.31
   (S)-mandelate + flavin mononucleotide <-> FMNH2 + phenylglyoxylate  (intracellular)
   Genes: CSAL_RS05505 [Csal_1075]

5. benzoylformate carboxy-lyase (benzaldehyde-forming), EC 4.1.1.7
   H(+) + phenylglyoxylate <-> CO(2) + benzaldehyde  (intracellular)
   Genes: mdlC [Csal_0308] or MetaCyc_GCJW_577_MONOMER

6. Anthranilate,NADH:oxygen oxidoreductase (1,2-hydroxylating, deaminating, decarboxylating), EC 1.14.12.1
   3 H(+) + NADH(2-) + anthranilate + dioxygen <-> CO(2) + NH4(+) + catechol + NAD(+)  (intracellular)
   Genes: CSAL_RS00660 [Csal_0130] or CSAL_RS00690 [Csal_0136]

7. Anthranilate,NADPH:oxygen oxidoreductase (1,2-hydroxylating, deaminating, decarboxylating), EC 1.14.12.1
   3 H(+) + anthranilate + dioxygen + NADPH <-> CO(2) + NH4(+) + catechol + NADP(+)  (intracellular)
   Genes: CSAL_RS00660 [Csal_0130] or CSAL_RS00690 [Csal_0136]

8. 4-Hydroxybenzoylformate carboxy-lyase, EC 4.1.1.7
   H(+) + 4-hydroxyphenylglyoxylate <-> CO(2) + 4-hydroxybenzaldehyde  (intracellular)
   Genes: mdlC [Csal_0308] or MetaCyc_GCJW_577_MONOMER

9. 4-hydroxybenzaldehyde:NAD+ oxidoreductase, EC 1.17.1.4, 1.2.1.28, 1.2.1.64, 1.2.1.67
   H2O + 4-hydroxybenzaldehyde + NAD(+) <-> 2 H(+) + NADH(2-) + 4-hydroxybenzoate  (intracellular)

10. 4-Hydroxybenzoate:CoA ligase (AMP-forming), EC 6.2.1.27
   diphosphate(3-) + AMP + 4-hydroxybenzoyl-CoA(4-) <-> CoA + 4-hydroxybenzoate + ATP  (intracellular)
   Genes: ybgC [Csal_1849]

11. 2-hydroxy-2-hydropyrone-4,6-dicarboxylate:NAD+ 6-oxidoreductase, EC 1.1.1.312, 1.2.1.45
   H(+) + NADH(2-) + 2-oxo-2H-pyran-4,6-dicarboxylate <-> 4-carboxy-2-hydroxymuconate semialdehyde hemiacetal + NAD(+)  (intracellular)
   Genes: CSAL_RS01435 [Csal_0286]

12. 4-carboxy-2-hydroxymuconate semialdehyde hemiacetal:NADP+ 2-oxidoreductase, EC 1.1.1.312, 1.2.1.45
   H(+) + 2-oxo-2H-pyran-4,6-dicarboxylate + NADPH <-> 4-carboxy-2-hydroxymuconate semialdehyde hemiacetal + NADP(+)  (intracellular)
   Genes: CSAL_RS01435 [Csal_0286]

13. 2-Hydroxy-2-hydropyrone-4,6-dicarboxylate lyase (decyclizing), EC 5.5.1.1
   4-carboxy-2-hydroxymuconate semialdehyde hemiacetal <-> 4-Carboxy-2-hydroxymuconate semialdehyde  (intracellular)
   Genes: CSAL_RS01435 [Csal_0286]

14. Protocatechuate:oxygen 4,5-oxidoreductase (decyclizing), EC 1.13.11.8
   H(+) + 4-Carboxy-2-hydroxymuconate semialdehyde <-> 3,4-dihydroxybenzoate + dioxygen  (intracellular)
   Genes: CSAL_RS01625 [Csal_0324] or CSAL_RS01630 [Csal_0325] or MetaCyc_GCJW_592_MONOMER or MetaCyc_GCJW_593_MONOMER

15. vanillate:oxygen oxidoreductase (demethylating), EC 1.14.13.82
   H2O + 3,4-dihydroxybenzoate + formaldehyde + NAD(+) <-> H(+) + NADH(2-) + dioxygen + vanillate  (intracellular)
   Genes: CSAL_RS01685 [Csal_0336] or CSAL_RS01720 [Csal_0343] or CSAL_RS01725 [Csal_0344] or MetaCyc_GCJW_605_MONOMER or MetaCyc_GCJW_613_MONOMER

16. Gallate:oxygen 4,5-oxidoreductase (decyclizing), EC 1.13.11.57, 1.13.11.8
   2 H(+) + (1E)-4-oxobut-1-ene-1,2,4-tricarboxylate <-> dioxygen + gallate  (intracellular)
   Genes: CSAL_RS01620 [Csal_0323] or CSAL_RS01625 [Csal_0324] or CSAL_RS01630 [Csal_0325]

17. 3-O-Methylgallate:oxygen 4,5-oxidoreductase (decyclizing), EC 1.13.11.-, 1.13.11.8
   H(+) + 2-oxo-2H-pyran-4,6-dicarboxylate + methanol <-> 3-O-methylgallate + dioxygen  (intracellular)
   Genes: CSAL_RS01625 [Csal_0324] or CSAL_RS01630 [Csal_0325] or MetaCyc_GCJW_592_MONOMER or MetaCyc_GCJW_593_MONOMER

18. 3-O-methylgallate:oxygen 3,4-oxidoreductase (decyclizing), EC 1.13.11.-, 1.13.11.8
   H(+) + 4-carboxy-2-hydroxy-6-methoxy-6-oxohexa-2,4-dienoate <-> 3-O-methylgallate + dioxygen  (intracellular)
   Genes: CSAL_RS01625 [Csal_0324] or CSAL_RS01630 [Csal_0325]

19. R07668, EC 2.1.1.-
   H(+) + cob(I)alamin + vanillate <-> 3,4-dihydroxybenzoate + Methylcobalamin  (intracellular)
   Genes: CSAL_RS01685 [Csal_0336] or CSAL_RS01720 [Csal_0343] or CSAL_RS01725 [Csal_0344]

20. RXN-2.c, EC 2.1.1.-
   3,4-dihydroxybenzoate + 5-methyltetrahydrofolate(2-) <-> (6S)-5,6,7,8-tetrahydrofolate + vanillate  (intracellular)
   Genes: CSAL_RS01685 [Csal_0336] or CSAL_RS01720 [Csal_0343] or CSAL_RS01725 [Csal_0344]

21. R04160, EC 1.1.99.31
   (S)-4-hydroxymandelate + an oxidized electron acceptor <-> 4-hydroxyphenylglyoxylate + AH2  (intracellular)
   Genes: CSAL_RS05505 [Csal_1075]

22. 2-pyrone-4,6-dicarboxylate lactonohydrolase, EC 3.1.1.57
   H(+) + (1E)-4-oxobut-1-ene-1,2,4-tricarboxylate <-> 2-oxo-2H-pyran-4,6-dicarboxylate + H2O  (intracellular)

Subsystem: Aminobenzoate degradation